Exchange and demand reactions in Christensenella hongkongensis
Subsystem of Catabacter (bioasp/seed2lp), a genome-scale metabolic model of Christensenella hongkongensis. It holds 123 reactions.

Boundary reactions, extracellular space, both ways: D-Glucose; H2O; 1,4-alpha-D-glucan; H+; Bicarbonate; 2-Phosphoglycolate; L-Leucine; 3 Hydroxyphenylacetic acid; 3-Methylbutanoic acid; 4-Aminobenzoate; L-Alanine; Chloride; L-alanine-D-glutamate-meso-2,6-diaminoheptanedioate-D-alanine; 6-Phospho-D-gluconate; L Arabinitol; 4-Aminobutanoate; Acetoacetate; Acetaldehyde; Choline; N-Acetyl-D-mannosamine; Phosphate; Riboflavin; Ammonium; Adenine; D-Alanyl-D-alanine; L-Asparagine; D-Alanine; L-Glutamine; Glycine; L-Serine; L-Arginine; D-Allose; Cys-Gly; N-Acetyl-D-glucosamine(anhydrous)N-Acetylmuramic acid; D Arabinose; Fe3+; L-Lysine; Potassium; L-Proline; Beta-Alanine; Methanol; R R 2 3 Butanediol; Benzoate; Calcium; 1,5-Diaminopentane; Cellulose (n=6 repeating units); Magnesium; Mn2+; Co2+; Zinc; Succinate; CO2; Cu2+; O2; L-Cystathionine; L-Glutamate; Diacetyl; Decanoate (n-C10:0); 2-Dehydro-3-deoxy-D-gluconate; Deoxyribose; D-Serine; Fe2+; Folate; D-Fructose; L-Fucose; Galactitol; Reduced glutathione; D-Glucuronate; Beta-1,3/1,4-glucan (Barley, n=6, Glc beta1->3,4 Glc); Beta-1,3/1,4-glucan (Barley, n=4, Glc beta1->3,4 Glc); Glycine betaine; Oxidized glutathione; Hydrogen peroxide; Guanine; Hydrogen sulfide; Protoheme; 4-Hydroxyphenylacetate; Hypoxanthine; Hexanoate (n-C6:0); Taurine; Indole 3 acetaldehyde; L-Isoleucine; Laminaribiose; L-Lyxose; D-Mannose; Two linked disacharide pentapeptide murein units (uncrosslinked, middle of chain); Two disacharide linked murein units, pentapeptide crosslinked tetrapeptide (A2pm->D-ala) (middle of chain); Two disacharide linked murein units, pentapeptide corsslinked tripeptide (A2pm->A2pm) (middle of chain); Three linked disacharide pentapeptide murein units (uncrosslinked, middle of chain); Three disacharide linked murein units (pentapeptide crosslinked tetrapeptide (A2pm->D-ala) tetrapeptide corsslinked tetrapeptide (A2pm->D-ala)) (middle of chain); Melibiose; D-Mannitol; Undecaprenyl-diphospho-N-acetylmuramoyl-(N-acetylglucosamine)-L-ala-D-glu-meso-2,6-diaminopimeloyl-D-ala-D-ala; Undecaprenyl diphosphate; NMN; Nitrite; UMP; Undecaprenyl diphosphate galactose-rhamnose-mannose-abequose-acetyl; Octanoate (n-C8:0); Phenylacetic acid; (R)-Pantothenate; Propionate (n-C3:0); Putrescine; Sulfate; L-Valine; Raffinose; Ribitol; Spermidine; D-Ribose; L-Rhamnose; D-Sorbitol; Sulfur; Sucrose; L-tartrate; Undecaprenyl phosphate; Uracil; Xanthine; Xylotriose; D-Xylose; Xylobiose.
Boundary reactions, cytosol, leaves the system: 4-Hydroxy-benzyl alcohol; 5'-deoxyribose; Lipoate (protein bound).